Glutathione metabolism in Bacillus cereus biovar anthracis str CI
Subsystem of AGORA2 Bacillus cereus biovar anthracis str CI, a genome-scale metabolic model of Bacillus cereus biovar anthracis str CI, version 2.01. It holds 9 reactions and 15 genes.

- L-cysteinylglycine + H2O → L-cysteine + Glycine in the cytosol. Alanyl Aminopeptidase (Cys-Gly) (EC 3.4.11.1, 3.4.11.2, 3.4.11.23, 3.4.13.-, 3.4.13.18), encoded by (BACI_RS26595 or WP_000628425.1 or BACI_RS08080 or BACI_RS00865) or BACI_RS24500 or (BACI_RS19040 or BACI_RS20715) or BACI_RS12335.
- ATP + L-cysteine + L-glutamate → ADP + gamma-L-Glutamyl-L-cysteine + H+ + phosphate in the cytosol. Gamma-Glutamylcysteine Synthetase (EC 6.3.2.2), no gene assigned.
- ATP + gamma-L-Glutamyl-L-cysteine + Glycine → ADP + Reduced glutathione + H+ + phosphate in the cytosol. Glutathione Synthetase (EC 6.3.2.3), no gene assigned.
- CoA + Reduced glutathione + NADP+ ⇌ CoA-glutathione + NADPH in the cytosol. glutathione:NADP+ oxidoreductase (CoA-acylating), encoded by WP_000087595.1 or BACI_RS04040.
- 15(S)-HPETE(1-) + 2 Reduced glutathione ⇌ Oxidized glutathione + H2O + (15S)-15-Hydroxy-5,8,11-cis-13-trans-eicosatetraenoate in the cytosol. Glutathione: 15-HPETE oxidoreductase, encoded by WP_000219432.1.
- 2 Reduced glutathione + Hydrogen peroxide → Oxidized glutathione + 2 H2O in the cytosol. Glutathione Peroxidase (EC 1.11.1.9), encoded by WP_000219432.1 or WP_000219432.1.
- 5-oxoprolinate + ATP + 2 H2O → ADP + L-glutamate + H+ + phosphate in the cytosol. 5-Oxoproline Amidohydrolase (ATP-Hydrolysing) (Ir) (EC 3.5.2.9), encoded by WP_001209824.1 or BACI_RS26660.
- L-cysteinylglycine + L-glutamate → Reduced glutathione + H2O in the cytosol. Gamma-glutamyltransferase (EC 2.3.2.2), no gene assigned.
- N1,N8-Bis(glutathionyl)spermidine + Hydroperoxide ⇌ H2O + ROH + Trypanothione disulfide in the cytosol. trypanothione:hydroperoxide oxidoreductase, encoded by WP_000633718.1 or WP_000924418.1.